Cysteine and methionine metabolism in Listeria monocytogenes serotype 1/2a str. 95-0093
Subsystem of 1196177.3 (emmamglass/PATHGENN), a genome-scale metabolic model of Listeria monocytogenes serotype 1/2a str. 95-0093. It holds 27 reactions and 34 genes.
The model file names no subsystems; reactions are grouped by the subsystem or pathway that their identifiers have in BiGG, VMH, KEGG or MetaCyc, so a group may be only a fragment of its pathway.
Gene identifiers with a prefix, such as lmr:LMR479A_1923, appear to be sequence matches in KEGG and can belong to other species.

1. L-Serine hydro-lyase (deaminating) (rxn00426_c), EC 4.3.1.17
   L-Serine <=> Dehydroalanine + H2O  (cytosol)
   Genes: lmr:LMR479A_1923 or lmn:LM5578_2014

2. L-Cystine L-Cysteine-Lyase (Deaminating) (rxn01735_c), EC 4.4.1.1, 4.4.1.8
   L-Cystine + H2O <=> Thiocysteine + NH3 + Pyruvate  (cytosol)
   Genes: lmn:LM5578_2569 or lmn:LM5578_1826 or fia:NA23_01565

3. 3-Mercaptolactate:NAD+ oxidoreductase (rxn02228_c), EC 1.1.1.27
   3-Mercaptolactate + NAD <=> Mercaptopyruvate + NADH + H+  (cytosol)
   Genes: lmo:lmo1534 or tvu:AB849_006125 or lmo:lmo0210 or lmn:LM5578_1814

4. CGT (rxn34671_c), EC 2.6.1.1, 2.6.1.3
   L-Glutamate + Mercaptopyruvate <=> 2-Oxoglutarate + L-Cysteine  (cytosol)
   Genes: lmn:LM5578_2098 or pfu:PF0522

5. 2-keto-4-methylthiobutyrate transamination (rxn32249_c), EC 2.6.1.5, 2.6.1.57
   4-methylthio 2-oxobutyrate + L-Glutamate <=> 2-Oxoglutarate + L-Methionine  (cytosol)
   Genes: mdv:C5Q96_00430 or lmn:LM5578_0332

6. L-Cysteate:2-oxoglutarate aminotransferase (rxn33740_c), EC 2.6.1.1
   2-Oxoglutarate + L-Cysteate <=> 3-Sulfopyruvate + L-Glutamate  (cytosol)
   Genes: lmn:LM5578_2098 or pfu:PF0522

7. 3-Sulfino-L-Alanine:2-Oxoglutarate Aminotransferase (rxn33295_c), EC 2.6.1.1
   2-Oxoglutarate + 3-Sulfinoalanine <=> 3-Sulfinopyruvate + L-Glutamate  (cytosol)
   Genes: lmn:LM5578_2098 or pfu:PF0522

8. Methionine Adenosyltransferase (rxn28979_c), EC 2.5.1.6
   H2O + ATP + L-Methionine => Phosphate + PPi + S-Adenosyl-L-methionine + H+  (cytosol)
   Genes: lmn:LM5578_1811

9. DNA (cytosine-5-)-methyltransferase (rxn35283_c), EC 2.1.1.37
   DNA cytosine + S-Adenosyl-L-methionine <=> DNA 5-methylcytosine + S-Adenosyl-homocysteine + H+  (cytosol)
   Genes: ebh:BSEPE_1405 or mgy:MGMSRv2__4029 or mbh:MMB_0688 or ank:AnaeK_3948

10. S-Adenosyl-L-homocysteine homocysteinylribohydrolase (rxn00143_c), EC 3.2.2.9
   H2O + S-Adenosyl-homocysteine <=> S-Ribosylhomocysteine + Adenine  (cytosol)
   Genes: lmo:lmo1494

11. S-Methyl-5'-Thioadenosine:Phosphate S-Methyl-5-Thio-Alpha-D-Ribosyl-Transferase (rxn01022_c), EC 2.4.2.28
   methylthioribose-1-phosphate + Adenine => 5-Methylthioadenosine + Phosphate  (cytosol)
   Genes: thef:E1B22_09150

12. 5'-methylthioadenosine nucleosidase (rxn30734_c), EC 3.2.2.16, 3.2.2.9
   H2O + 5-Methylthioadenosine <=> 5-Methylthio-D-ribose + Adenine  (cytosol)
   Genes: lmo:lmo1494

13. S-(5-deoxy-D-ribos-5-yl)-L-homocysteine homocysteine-lyase[(4S)-4,5-dihydroxypentan-2,3-dione-forming] (rxn14169_c), EC 4.4.1.21
   S-Ribosylhomocysteine => N-(3-Oxododecanoyl)homoserine lactone + Homocysteine  (cytosol)
   Genes: lmn:LM5578_1426

14. 5-Methyltetrahydropteroyltriglutamate---Homocysteine S-Methyltransferase (rxn35284_c), EC 2.1.1.14
   5-Methyltetrahydropteroyltri-L-glutamate + Homocysteine => Tetrahydropteroyltri-L-glutamate + L-Methionine  (cytosol)
   Genes: lmr:LMR479A_1780 or lmn:LM5578_0924

15. L-methionine:oxidized-thioredoxin S-oxidoreductase (rxn06077_c), EC 1.8.4.13, 1.8.4.14
   H2O + L-Methionine + trdox <=> L-Methionine S-oxide + trdrd  (cytosol)
   Genes: lmo:lmo1595

16. 5-Methyltetrahydrofolate:L-homocysteine S-methyltransferase (rxn35345_c), EC 2.1.1.13
   Homocysteine + 5-Methyltetrahydrofolate <=> L-Methionine + Tetrahydrofolate  (cytosol)
   Genes: daa:AKL17_2636 or sagr:SAIL_20510

17. L-Methionine methanethiol-lyase (deaminating) (rxn30731_c), EC 4.4.1.11
   H2O + L-Methionine => MTTL + NH3 + 2-Oxobutyrate  (cytosol)
   Genes: rfr:Rfer_4139

18. L-Cysteine Hydrogen-Sulfide-Lyase (Deaminating; Pyruvate-Forming) (rxn33352_c), EC 4.1.99.1, 4.4.1.1, 4.4.1.28
   H2O + L-Cysteine => H2S + NH3 + Pyruvate + H+  (cytosol)
   Genes: lmn:LM5578_2569 or lmn:LM5578_1826 or fia:NA23_01565

19. O-Acetyl-L-Homoserine:Hydrogen Sulfide S-(3-Amino-3-Carboxypropyl)Transferase (rxn35281_c), EC 2.5.1.49, 4.2.99.10
   O-Acetyl-L-homoserine + H2S => Acetate + Homocysteine  (cytosol)
   Genes: lmo:lmo0595 or tpi:TREPR_0229

20. Cysteine Synthase (rxn32343_c), EC 2.5.1.47, 2.5.1.65
   H2S + O-Acetyl-L-serine => Acetate + L-Cysteine  (cytosol)
   Genes: lmo:lmo0223

21. O-Acetyl-L-Homoserine Succinate-Lyase (Adding Cysteine) (rxn33298_c), EC 2.5.1.48
   L-Cysteine + O-Acetyl-L-homoserine => Acetate + H+ + Cystathionine  (cytosol)
   Genes: lmo:lmo1680

22. O-Succinylhomoserine (Thiol)-Lyase (rxn28045_c), EC 2.5.1.48, 4.2.99.9
   L-Cysteine + O-Succinyl-L-homoserine => Succinate + H+ + (2R)-2-azaniumyl-4-{[(2R)-2-azaniumyl-2-carboxylatoethyl]sulfanyl}butanoate  (cytosol)
   Genes: lmo:lmo1680

23. Beta-cystathionase (rxn30634_c), EC 4.4.1.8
   (2R)-2-azaniumyl-4-{[(2R)-2-azaniumyl-2-carboxylatoethyl]sulfanyl}butanoate + H2O => Homocysteine + NH3 + Pyruvate  (cytosol)
   Genes: lmn:LM5578_2569 or lmn:LM5578_1826 or fia:NA23_01565

24. Homoserine O-Succinyltransferase (rxn33981_c), EC 2.3.1.46
   Succinyl-CoA + L-Homoserine => CoA + O-Succinyl-L-homoserine  (cytosol)
   Genes: lmo:lmo0594

25. METBALT-RXN (rxn27994_c), EC 2.5.1.48, 4.3.1.-
   O-Succinyl-L-homoserine + H2O => NH3 + Succinate + H+ + 2-Oxobutyrate  (cytosol)
   Genes: lmo:lmo1680

26. Acetyl-CoA:L-homoserine O-acetyltransferase (rxn01303_c), EC 2.3.1.31
   Acetyl-CoA + L-Homoserine => CoA + O-Acetyl-L-homoserine  (cytosol)
   Genes: lmo:lmo0594

27. Serine Acetyltransferase (rxn27109_c), EC 2.3.1.30
   Acetyl-CoA + L-Serine <=> CoA + O-Acetyl-L-serine  (cytosol)
   Genes: mpl:Mpal_1220 or lmn:LM5578_0280

Genes: lmr:LMR479A_1923, lmn:LM5578_2014, ebh:BSEPE_1405, mgy:MGMSRv2__4029, mbh:MMB_0688, ank:AnaeK_3948, thef:E1B22_09150, lmn:LM5578_2569, lmn:LM5578_1826, fia:NA23_01565, lmo:lmo0595, tpi:TREPR_0229, lmo:lmo1680, lmr:LMR479A_1780, lmn:LM5578_0924, mdv:C5Q96_00430, lmn:LM5578_0332, lmo:lmo1534, tvu:AB849_006125, lmo:lmo0210, lmn:LM5578_1814, lmn:LM5578_1811, lmo:lmo1595, lmo:lmo1494, lmo:lmo0223, daa:AKL17_2636, sagr:SAIL_20510, rfr:Rfer_4139, lmo:lmo0594, mpl:Mpal_1220, lmn:LM5578_0280, lmn:LM5578_1426, lmn:LM5578_2098, pfu:PF0522